Lactobacillus plantarum strain Nizo2485 (Tjmoutinho/Lactobacillus): Sphingolipid metabolism
Organism: Lactiplantibacillus plantarum
5 reactions and 5 genes.
The model file names no subsystems; reactions are grouped by the subsystem or pathway that their identifiers have in BiGG, VMH, KEGG or MetaCyc, so a group may be only a fragment of its pathway.

- H2O + LacCer <=> Galactose + Glucocerebroside in the cytosol. beta-D-Galactosyl-1,4-beta-D-glucosylceramide galactohydrolase (EC 3.2.1.23), encoded by 1590_._204_._peg_._1367 or 1590_._204_._peg_._1494.
- H2O + LacCer <=> beta D-Galactose + Glucocerebroside in the cytosol. beta-D-Galactosyl-1,4-beta-D-glucosylceramide galactohydrolase (EC 3.2.1.23), encoded by 1590_._204_._peg_._1367 or 1590_._204_._peg_._1494.
- H2O + Sphingomyelin <=> H+ + Ceramide + Phosphocholine in the cytosol. Sphingomyelin cholinephosphohydrolase (EC 3.1.4.12), encoded by 1590_._204_._peg_._1432.
- Neu5Ac + Cerebroside <=> H2O + GM4 in the cytosol. Acylneuraminyl hydrolase (EC 3.2.1.18), encoded by 1590_._204_._peg_._1619.
- CDPcholine + Sphingoid <=> CMP + H+ + Sphingosyl-phosphocholine in the cytosol. CDPcholine:sphingosine cholinephosphotransferase (EC 2.7.8.10), encoded by 1590_._204_._peg_._271.